A KEGG organism pathway
Organism: Thermococcus sp. P6 (Prokaryotes > Archaea > Methanobacteriota > Thermococcus)
The steps and any description are KEGG's general ones. This genome's genes are matched to them by orthology.

Reactions:
- Acetoacetyl-[acp] <=> (3R)-3-Hydroxybutanoyl-[acyl-carrier protein]. (3R)-3-Hydroxybutanoyl-[acyl-carrier protein] + NADP+ <=> Acetoacetyl-[acp] + NADPH + H+ (R04533, EC 1.1.1.100). Catalysed by 3-oxoacyl-[acyl-carrier protein] reductase: A3L12_05775, A3L12_07245, A3L12_07700.
- 3-Oxohexanoyl-[acp] <=> (3R)-3-Hydroxyhexanoyl-[acyl-carrier protein]. (3R)-3-Hydroxyhexanoyl-[acyl-carrier protein] + NADP+ <=> 3-Oxohexanoyl-[acp] + NADPH + H+ (R04953, EC 1.1.1.100). Catalysed by 3-oxoacyl-[acyl-carrier protein] reductase: A3L12_05775, A3L12_07245, A3L12_07700.
- 3-Oxooctanoyl-[acp] <=> (3R)-3-Hydroxyoctanoyl-[acyl-carrier protein]. (3R)-3-Hydroxyoctanoyl-[acyl-carrier protein] + NADP+ <=> 3-Oxooctanoyl-[acp] + NADPH + H+ (R04536, EC 1.1.1.100). Catalysed by 3-oxoacyl-[acyl-carrier protein] reductase: A3L12_05775, A3L12_07245, A3L12_07700.
- 3-Oxodecanoyl-[acp] <=> (3R)-3-Hydroxydecanoyl-[acyl-carrier protein]. (3R)-3-Hydroxydecanoyl-[acyl-carrier protein] + NADP+ <=> 3-Oxodecanoyl-[acp] + NADPH (R04534, EC 1.1.1.100). Catalysed by 3-oxoacyl-[acyl-carrier protein] reductase: A3L12_05775, A3L12_07245, A3L12_07700.
- 3-Oxododecanoyl-[acp] <=> (3R)-3-Hydroxydodecanoyl-[acyl-carrier protein]. (3R)-3-Hydroxydodecanoyl-[acyl-carrier protein] + NADP+ <=> 3-Oxododecanoyl-[acp] + NADPH + H+ (R04964, EC 1.1.1.100). Catalysed by 3-oxoacyl-[acyl-carrier protein] reductase: A3L12_05775, A3L12_07245, A3L12_07700.
- 3-Oxotetradecanoyl-[acp] <=> (3R)-3-Hydroxytetradecanoyl-[acyl-carrier protein]. (3R)-3-Hydroxytetradecanoyl-[acyl-carrier protein] + NADP+ <=> 3-Oxotetradecanoyl-[acp] + NADPH + H+ (R04566, EC 1.1.1.100). Catalysed by 3-oxoacyl-[acyl-carrier protein] reductase: A3L12_05775, A3L12_07245, A3L12_07700.
- 3-Oxohexadecanoyl-[acp] <=> (3R)-3-Hydroxypalmitoyl-[acyl-carrier protein]. (3R)-3-Hydroxypalmitoyl-[acyl-carrier protein] + NADP+ <=> 3-Oxohexadecanoyl-[acp] + NADPH + H+ (R04543, EC 1.1.1.100). Catalysed by 3-oxoacyl-[acyl-carrier protein] reductase: A3L12_05775, A3L12_07245, A3L12_07700.
- 3-Oxoacyl-[acyl-carrier protein] <=> (3R)-3-Hydroxyacyl-[acyl-carrier protein]. (3R)-3-Hydroxyacyl-[acyl-carrier protein] + NADP+ <=> 3-Oxoacyl-[acyl-carrier protein] + NADPH + H+ (R02767, EC 1.1.1.100). Catalysed by 3-oxoacyl-[acyl-carrier protein] reductase: A3L12_05775, A3L12_07245, A3L12_07700.
- 3-Oxostearoyl-[acp] <=> (3R)-3-Hydroxyoctadecanoyl-[acyl-carrier protein]. 3-Oxostearoyl-[acp] + NADPH + H+ <=> (3R)-3-Hydroxyoctadecanoyl-[acyl-carrier protein] + NADP+ (R07763, EC 1.1.1.100). Catalysed by 3-oxoacyl-[acyl-carrier protein] reductase: A3L12_05775, A3L12_07245, A3L12_07700.

The pathway described above: Fatty acid biosynthesis - Thermococcus sp. P6
KEGG pathway thy00061
Class: Metabolism > Lipid metabolism
